iML1515_trimmed (MathCancer/PhysiCell), a genome-scale metabolic model of Escherichia coli str. K-12 substr. MG1655: subsystems with one or two reactions
The model file names no subsystems; reactions are grouped by the subsystem or pathway that their identifiers have in BiGG, VMH, KEGG or MetaCyc, so a group may be only a fragment of its pathway.

Riboflavin metabolism
1. Acid phosphatase (FMN), EC 3.1.3.102, 3.1.3.2
   FMN + H2O => Phosphate + Riboflavin  (cytosol)
   Genes: yigB [b3812] or cof [b0446] or ybjI [b0844]

Butanoate metabolism
1. HCO3 equilibration reaction, EC 4.2.1.1
   CO2 + H2O <=> H+ + Bicarbonate  (cytosol)
   Genes: can [b0126] or cynT [b0339]

Nucleotides and nucleic acids
1. Uricase, EC 1.7.3.3
   2 H2O + O2 + Urate => Allantoin + CO2 + Hydrogen peroxide  (cytosol)

ROS Detoxification
1. Superoxide dismutase, EC 1.15.1.1
   2 H+ + 2 Superoxide anion => Hydrogen peroxide + O2  (cytosol)
   Genes: sodA [b3908] or sodB [b1656]
2. Catalase, EC 1.11.1.21, 1.11.1.6
   2 Hydrogen peroxide => 2 H2O + O2  (cytosol)
   Genes: katE [b1732] or katG [b3942]

Cofactor and Prosthetic Group Metabolism
1. Hydrogen peroxide reductase (thioredoxin), EC 1.11.1.15, 1.11.1.16
   Hydrogen peroxide + Reduced thioredoxin => 2 H2O + Oxidized thioredoxin  (cytosol)
   Genes: (trxA [b3781] and bcp [b2480]) or btuE [b1710] or (trxC [b2582] and bcp [b2480])

Iron uptake and metabolism
1. Flavodoxin reductase (NADPH)
   2 Flavodoxin semi oxidized + Nicotinamide adenine dinucleotide phosphate - reduced => 2 Flavodoxin reduced + H+ + Nicotinamide adenine dinucleotide phosphate  (cytosol)
   Genes: (fpr [b3924] and fldB [b2895]) or (fpr [b3924] and fldA [b0684])

Glutathione metabolism
1. Glutathione peridoxase, EC 1.11.1.9
   2 Reduced glutathione + Hydrogen peroxide => Oxidized glutathione + 2 H2O  (cytosol)
   Genes: btuE [b1710]